Model Exported from COBRA Toolbox (ashi198/GSMM_internship): Transport, periplasmatic (part 1 of 2)
Organism: an organism or community that the file does not name
321 reactions.

1. 2-Hydroxyphenylacetate diffusion extracellular to periplasm
   2-Hydroxyphenylacetate [extracellular] <=> 2-Hydroxyphenylacetate [periplasm]

2. 2-Hydroxyphenylacetate transport in via proton symport reversible, periplasmatic
   2-Hydroxyphenylacetate [periplasm] + H+ [periplasm] <=> 2-Hydroxyphenylacetate [cytoplasm] + H+ [cytoplasm]

3. 4-hydroxybenzoate diffusion extracellular to periplasm
   4-hydroxybenzoate [extracellular] <=> 4-hydroxybenzoate [periplasm]

4. 4-Hydroxybenzoate transport via proton symport, periplasmatic
   4-hydroxybenzoate [periplasm] + H+ [periplasm] <=> 4-hydroxybenzoate [cytoplasm] + H+ [cytoplasm]

5. acetaldehyde diffusion extracellular to periplasm
   Acetaldehyde [extracellular] <=> Acetaldehyde [periplasm]

6. Acetaldehyde Reversible Transport, periplasmatic
   Acetaldehyde [periplasm] <=> Acetaldehyde [cytoplasm]

7. N-acetyl-D-galactosamine diffusion extracellular to periplasm
   N-acetyl-D-galactosamine [extracellular] <=> N-acetyl-D-galactosamine [periplasm]

8. N-acetylgalactosamine reversible transport via proton symport, periplasmatic
   N-acetyl-D-galactosamine [periplasm] + H+ [periplasm] <=> N-acetyl-D-galactosamine [cytoplasm] + H+ [cytoplasm]

9. N-acetyl-D-glucosamine diffusion extracellular to periplasm
   N-acetyl-D-glucosamine [extracellular] <=> N-acetyl-D-glucosamine [periplasm]

10. N-acetylglucosamine transport via proton symport irreversible, periplasmatic
   N-acetyl-D-glucosamine [periplasm] + H+ [periplasm] => N-acetyl-D-glucosamine [cytoplasm] + H+ [cytoplasm]

11. N-Acetyl-D-glucosamine transport via PEP:Pyr PTS, periplasmatic
   N-acetyl-D-glucosamine [periplasm] + Phosphoenolpyruvate [cytoplasm] => N-acetyl-D-glucosamine 6-phosphate(2-) [cytoplasm] + Pyruvate [cytoplasm]

12. Transport of Pyruvate Reversible via Proton Symport, periplasmatic
   H+ [periplasm] + Pyruvate [periplasm] <=> H+ [cytoplasm] + Pyruvate [cytoplasm]

13. acetate diffusion extracellular to periplasm
   Acetate [extracellular] <=> Acetate [periplasm]

14. Acetate Reversible Transport via Proton Symport, periplasmatic
   Acetate [periplasm] + H+ [periplasm] <=> Acetate [cytoplasm] + H+ [cytoplasm]

15. Adenosine diffusion extracellular to periplasm
   Adenosine [extracellular] <=> Adenosine [periplasm]

16. Adenosine Transport Cnt3, periplasmatic
   Adenosine [periplasm] + H+ [periplasm] <=> Adenosine [cytoplasm] + H+ [cytoplasm]

17. Adenosylcobalamin diffusion extracellular to periplasm
   Adenosylcobalamin [extracellular] <=> Adenosylcobalamin [periplasm]

18. Adenosylcobalamin transport via ABC system, periplasmatic
   Adenosylcobalamin [periplasm] + ATP [cytoplasm] + H2O [cytoplasm] => Adenosylcobalamin [cytoplasm] + ADP [cytoplasm] + H+ [cytoplasm] + phosphate [cytoplasm]

19. D-alanyl-D-alanine (DalaDala) transport via ABC system, periplasmatic
   D-Alanyl-D-alanine [periplasm] + ATP [cytoplasm] + H2O [cytoplasm] => ADP [cytoplasm] + D-Alanyl-D-alanine [cytoplasm] + H+ [cytoplasm] + phosphate [cytoplasm]

20. L-alanyl-L-aspartate diffusion extracellular to periplasm
   L-alanyl-L-aspartate [extracellular] <=> L-alanyl-L-aspartate [periplasm]

21. L-alanyl-L-aspartate transport via ABC system, periplasmatic
   L-alanyl-L-aspartate [periplasm] + ATP [cytoplasm] + H2O [cytoplasm] => ADP [cytoplasm] + L-alanyl-L-aspartate [cytoplasm] + H+ [cytoplasm] + phosphate [cytoplasm]

22. L-alanyl-L-glutamine diffusion extracellular to periplasm
   L-alanyl-L-glutamine [extracellular] <=> L-alanyl-L-glutamine [periplasm]

23. L-alanyl-L-glutamine transport via ABC system, periplasmatic
   L-alanyl-L-glutamine [periplasm] + ATP [cytoplasm] + H2O [cytoplasm] => ADP [cytoplasm] + L-alanyl-L-glutamine [cytoplasm] + H+ [cytoplasm] + phosphate [cytoplasm]

24. L-alanyl-L-glutamate diffusion extracellular to periplasm
   L-alanyl-L-glutamate [extracellular] <=> L-alanyl-L-glutamate [periplasm]

25. L-alanyl-L-glutamate transport via ABC system, periplasmatic
   L-alanyl-L-glutamate [periplasm] + ATP [cytoplasm] + H2O [cytoplasm] => ADP [cytoplasm] + L-alanyl-L-glutamate [cytoplasm] + H+ [cytoplasm] + phosphate [cytoplasm]

26. L-alanylglycine diffusion extracellular to periplasm
   L-alanylglycine [extracellular] <=> L-alanylglycine [periplasm]

27. L-alanylglycine transport via ABC system, periplasmatic
   L-alanylglycine [periplasm] + ATP [cytoplasm] + H2O [cytoplasm] => ADP [cytoplasm] + L-alanylglycine [cytoplasm] + H+ [cytoplasm] + phosphate [cytoplasm]

28. L-alanyl-L-histidine diffusion extracellular to periplasm
   L-alanyl-L-histidine [extracellular] <=> L-alanyl-L-histidine [periplasm]

29. L-alanyl-L-histidine transport via ABC system, periplasmatic
   L-alanyl-L-histidine [periplasm] + ATP [cytoplasm] + H2O [cytoplasm] => ADP [cytoplasm] + L-alanyl-L-histidine [cytoplasm] + H+ [cytoplasm] + phosphate [cytoplasm]

30. L-alanyl-L-leucine diffusion extracellular to periplasm
   L-alanyl-L-leucine [extracellular] <=> L-alanyl-L-leucine [periplasm]

31. L-alanyl-L-leucine transport via ABC system, periplasmatic
   L-alanyl-L-leucine [periplasm] + ATP [cytoplasm] + H2O [cytoplasm] => ADP [cytoplasm] + L-alanyl-L-leucine [cytoplasm] + H+ [cytoplasm] + phosphate [cytoplasm]

32. L-alanyl-L-threonine diffusion extracellular to periplasm
   L-alanyl-L-threonine [extracellular] <=> L-alanyl-L-threonine [periplasm]

33. L-alanyl-L-threonine transport via ABC system, periplasmatic
   L-alanyl-L-threonine [periplasm] + ATP [cytoplasm] + H2O [cytoplasm] => ADP [cytoplasm] + L-alanyl-L-threonine [cytoplasm] + H+ [cytoplasm] + phosphate [cytoplasm]

34. D-alanine diffusion extracellular to periplasm
   D-alanine [extracellular] <=> D-alanine [periplasm]

35. D-Alanine Transport via Proton Symport, periplasmatic
   D-alanine [periplasm] + H+ [periplasm] <=> D-alanine [cytoplasm] + H+ [cytoplasm]

36. L-alanine diffusion extracellular to periplasm
   L-alanine [extracellular] <=> L-alanine [periplasm]

37. L-alanine transport in via proton symport, periplasmatic
   L-alanine [periplasm] + H+ [periplasm] => L-alanine [cytoplasm] + H+ [cytoplasm]

38. Alanine-Sodium symporter, periplasmatic
   L-alanine [periplasm] + Sodium [periplasm] <=> L-alanine [cytoplasm] + Sodium [cytoplasm]

39. Alginic acid, polymer of (LGulA)3 (ManA)3 diffusion extracellular to periplasm
   Alginic acid, polymer of (LGulA)3 (ManA)3 [extracellular] <=> Alginic acid, polymer of (LGulA)3 (ManA)3 [periplasm]

40. Arbutin diffusion extracellular to periplasm
   Arbutin [extracellular] <=> Arbutin [periplasm]

41. arbutin transport via PEP:Pyr PTS, periplasmatic
   Arbutin [periplasm] + Phosphoenolpyruvate [cytoplasm] => Arbutin 6-phosphate [cytoplasm] + Pyruvate [cytoplasm]

42. L-arginine diffusion extracellular to periplasm
   L-arginine [extracellular] <=> L-arginine [periplasm]

43. L-arginine transport via ABC system, periplasmatic, EC 3.6.3.21
   L-arginine [periplasm] + ATP [cytoplasm] + H2O [cytoplasm] => ADP [cytoplasm] + L-arginine [cytoplasm] + H+ [cytoplasm] + phosphate [cytoplasm]

44. Y+Lat2 Utilized Transport, periplasmatic
   L-arginine [periplasm] + Ornithine [cytoplasm] <=> L-arginine [cytoplasm] + Ornithine [periplasm]

45. ornithine transport via ABC system, periplasmatic, EC 3.6.3.21
   ATP [cytoplasm] + H2O [cytoplasm] + Ornithine [periplasm] => ADP [cytoplasm] + H+ [cytoplasm] + Ornithine [cytoplasm] + phosphate [cytoplasm]

46. Ornithine diffusion extracellular to periplasm
   Ornithine [extracellular] <=> Ornithine [periplasm]

47. L arginine transport in via proton symport, periplasmatic
   L-arginine [periplasm] + H+ [periplasm] => L-arginine [cytoplasm] + H+ [cytoplasm]

48. L-aspartate diffusion extracellular to periplasm
   L-aspartate [extracellular] <=> L-aspartate [periplasm]

49. L-asparate transport via proton symport (3 H), periplasmatic
   L-aspartate [periplasm] + 3 H+ [periplasm] => L-aspartate [cytoplasm] + 3 H+ [cytoplasm]

50. L-aspartate transport in via proton symport, periplasmatic
   L-aspartate [periplasm] + H+ [periplasm] => L-aspartate [cytoplasm] + H+ [cytoplasm]

51. Biotin diffusion extracellular to periplasm
   Biotin [extracellular] <=> Biotin [periplasm]

52. Biotin Reversible Transport via Proton Symport, periplasmatic
   Biotin [periplasm] + H+ [periplasm] <=> Biotin [cytoplasm] + H+ [cytoplasm]

53. calcium(2+) diffusion extracellular to periplasm, EC 3.6.3.8
   calcium(2+) [extracellular] <=> calcium(2+) [periplasm]

54. Calcium transport via proton antiport, irreversible, periplasmatic
   calcium(2+) [periplasm] + H+ [cytoplasm] => calcium(2+) [cytoplasm] + H+ [periplasm]

55. Cob(I)alamin diffusion extracellular to periplasm
   Cob(I)alamin [extracellular] <=> Cob(I)alamin [periplasm]

56. Cob(1)alamin transport via ABC system, periplasmatic, EC 3.6.3.33
   ATP [cytoplasm] + Cob(I)alamin [periplasm] + H2O [cytoplasm] => ADP [cytoplasm] + Cob(I)alamin [cytoplasm] + H+ [cytoplasm] + phosphate [cytoplasm]

57. cadmium transport out via ABC system, periplasmatic
   ATP [cytoplasm] + Cadmium [cytoplasm] + H2O [cytoplasm] => ADP [cytoplasm] + Cadmium [periplasm] + H+ [cytoplasm] + phosphate [cytoplasm]

58. Cadmium diffusion extracellular to periplasm
   Cadmium [extracellular] <=> Cadmium [periplasm]

59. cellobiose diffusion extracellular to periplasm
   cellobiose [extracellular] <=> cellobiose [periplasm]

60. Cellobiose transport via ATP transporter, periplasmatic
   ATP [cytoplasm] + cellobiose [periplasm] + H2O [cytoplasm] => ADP [cytoplasm] + cellobiose [cytoplasm] + H+ [cytoplasm] + phosphate [cytoplasm]

61. L-cysteinylglycine diffusion extracellular to periplasm
   L-cysteinylglycine [extracellular] <=> L-cysteinylglycine [periplasm]

62. L-cysteinylglycine transport via ABC system, periplasmatic
   ATP [cytoplasm] + L-cysteinylglycine [periplasm] + H2O [cytoplasm] => ADP [cytoplasm] + L-cysteinylglycine [cytoplasm] + H+ [cytoplasm] + phosphate [cytoplasm]

63. Chitin diffusion extracellular to periplasm
   Chitin [extracellular] <=> Chitin [periplasm]

64. Choline diffusion extracellular to periplasm
   Choline [extracellular] <=> Choline [periplasm]

65. choline transport via proton symport, reversible, periplasmatic
   Choline [periplasm] + H+ [periplasm] <=> Choline [cytoplasm] + H+ [cytoplasm]

66. N,N-diacetylchitobiose diffusion extracellular to periplasm
   N,N-diacetylchitobiose [extracellular] <=> N,N-diacetylchitobiose [periplasm]

67. Chitobiose transport via ABC system, periplasmatic
   ATP [cytoplasm] + N,N-diacetylchitobiose [periplasm] + H2O [cytoplasm] => ADP [cytoplasm] + N,N-diacetylchitobiose [cytoplasm] + H+ [cytoplasm] + phosphate [cytoplasm]

68. Citrate diffusion extracellular to periplasm
   Citrate [extracellular] <=> Citrate [periplasm]

69. citrate transport in via proton symport, periplasmatic
   Citrate [periplasm] + H+ [periplasm] => Citrate [cytoplasm] + H+ [cytoplasm]

70. iron (III) dicitrate transport via ABC system, periplasmatic
   ATP [cytoplasm] + 2 Citrate [periplasm] + Fe3+ [periplasm] + H2O [cytoplasm] => ADP [cytoplasm] + 2 Citrate [cytoplasm] + Fe3+ [cytoplasm] + H+ [cytoplasm] + phosphate [cytoplasm]

71. Chloride diffusion extracellular to periplasm
   Chloride [extracellular] <=> Chloride [periplasm]

72. Chloride/proton antiport, periplasmatic
   2 Chloride [periplasm] + H+ [cytoplasm] <=> 2 Chloride [cytoplasm] + H+ [periplasm]

73. carbon dioxide diffusion extracellular to periplasm
   CO2 [extracellular] <=> CO2 [periplasm]

74. CO2 Transporter via Diffusion, periplasmatic
   CO2 [periplasm] <=> CO2 [cytoplasm]

75. Co2+ diffusion extracellular to periplasm
   Co2+ [extracellular] <=> Co2+ [periplasm]

76. cobalt transport out via proton antiporter, periplasmatic
   Co2+ [periplasm] + H+ [cytoplasm] <=> Co2+ [cytoplasm] + H+ [periplasm]

77. cytosine diffusion extracellular to periplasm
   cytosine [extracellular] <=> cytosine [periplasm]

78. cytosine transport in via proton symport, periplasmatic
   cytosine [periplasm] + H+ [periplasm] => cytosine [cytoplasm] + H+ [cytoplasm]

79. Cu2+ diffusion extracellular to periplasm
   Cu2+ [extracellular] <=> Cu2+ [periplasm]

80. Copper transport via ABC system, periplasmatic
   ATP [cytoplasm] + Cu2+ [periplasm] + H2O [cytoplasm] => ADP [cytoplasm] + Cu2+ [cytoplasm] + H+ [cytoplasm] + phosphate [cytoplasm]

81. Copper export via ATPase, periplasmatic
   ATP [cytoplasm] + Cu2+ [cytoplasm] + H2O [cytoplasm] => ADP [cytoplasm] + Cu2+ [periplasm] + H+ [cytoplasm] + phosphate [cytoplasm]

82. Cytidine diffusion extracellular to periplasm
   Cytidine [extracellular] <=> Cytidine [periplasm]

83. Cytidine Transport in via Proton Symport, Reversible, periplasmatic
   Cytidine [periplasm] + H+ [periplasm] <=> Cytidine [cytoplasm] + H+ [cytoplasm]

84. 2-deoxyadenosine diffusion extracellular to periplasm
   2-deoxyadenosine [extracellular] <=> 2-deoxyadenosine [periplasm]

85. deoxyadenosine transport in via proton symport reversible, periplasmatic
   2-deoxyadenosine [periplasm] + H+ [periplasm] <=> 2-deoxyadenosine [cytoplasm] + H+ [cytoplasm]

86. Deoxycytidine diffusion extracellular to periplasm
   Deoxycytidine [extracellular] <=> Deoxycytidine [periplasm]

87. deoxycytidine transport in via proton symport reversible, periplasmatic
   Deoxycytidine [periplasm] + H+ [periplasm] <=> Deoxycytidine [cytoplasm] + H+ [cytoplasm]

88. Deoxyguanosine diffusion extracellular to periplasm
   Deoxyguanosine [extracellular] <=> Deoxyguanosine [periplasm]

89. Deoxyguanosine transport via proton symport reversible, periplasmatic
   Deoxyguanosine [periplasm] + H+ [periplasm] <=> Deoxyguanosine [cytoplasm] + H+ [cytoplasm]

90. Deoxyinosine diffusion extracellular to periplasm
   Deoxyinosine [extracellular] <=> Deoxyinosine [periplasm]

91. deoxyinosine transport in via proton symport, periplasmatic
   Deoxyinosine [periplasm] + H+ [periplasm] => Deoxyinosine [cytoplasm] + H+ [cytoplasm]

92. Deoxyuridine diffusion extracellular to periplasm
   Deoxyuridine [extracellular] <=> Deoxyuridine [periplasm]

93. deoxyuridine transport in via proton symport, periplasmatic
   Deoxyuridine [periplasm] + H+ [periplasm] => Deoxyuridine [cytoplasm] + H+ [cytoplasm]

94. ethanol diffusion extracellular to periplasm
   Ethanol [extracellular] <=> Ethanol [periplasm]

95. ethanol reversible transport via proton symport, periplasmatic
   Ethanol [periplasm] + H+ [periplasm] <=> Ethanol [cytoplasm] + H+ [cytoplasm]

96. Fe2+ diffusion extracellular to periplasm
   Fe2+ [extracellular] <=> Fe2+ [periplasm]

97. Transport of Iron (Fe2+) , periplasmatic
   Fe2+ [periplasm] => Fe2+ [cytoplasm]

98. Fe3+ diffusion extracellular to periplasm
   Fe3+ [extracellular] <=> Fe3+ [periplasm]

99. iron (III) transport via ABC system, periplasmatic, EC 3.6.3.30
   ATP [cytoplasm] + Fe3+ [periplasm] + H2O [cytoplasm] => ADP [cytoplasm] + Fe3+ [cytoplasm] + H+ [cytoplasm] + phosphate [cytoplasm]

100. Ferrichrome diffusion extracellular to periplasm
   Ferrichrome [extracellular] <=> Ferrichrome [periplasm]

101. Ferrichrome transport via ABC module, periplasmatic, EC 3.6.3.34
   ATP [cytoplasm] + Ferrichrome [periplasm] + H2O [cytoplasm] => ADP [cytoplasm] + Ferrichrome [cytoplasm] + H+ [cytoplasm] + phosphate [cytoplasm]

102. Formate diffusion extracellular to periplasm
   Formate [extracellular] <=> Formate [periplasm]

103. formate transport in via proton symport, periplasmatic
   Formate [periplasm] + H+ [periplasm] <=> Formate [cytoplasm] + H+ [cytoplasm]

104. OxalateFormate antiporter, periplasmatic
   Formate [cytoplasm] + oxalate(2-) [periplasm] <=> Formate [periplasm] + oxalate(2-) [cytoplasm]

105. D-Fructose diffusion extracellular to periplasm
   D-Fructose [extracellular] <=> D-Fructose [periplasm]

106. D-fructose transport via PEP:Pyr PTS, periplasmatic
   D-Fructose [periplasm] + Phosphoenolpyruvate [cytoplasm] => D-Fructose 1-phosphate [cytoplasm] + Pyruvate [cytoplasm]

107. L-Fucose 1-phosphate diffusion extracellular to periplasm
   L-Fucose 1-phosphate [extracellular] <=> L-Fucose 1-phosphate [periplasm]

108. Fucose 1-phosphate transport via phosphate antiport, periplasmatic
   L-Fucose 1-phosphate [periplasm] + 2 phosphate [cytoplasm] <=> L-Fucose 1-phosphate [cytoplasm] + 2 phosphate [periplasm]

109. Fumarate diffusion extracellular to periplasm
   Fumarate [extracellular] <=> Fumarate [periplasm]

110. fumarate reversible transport via symport, periplasmatic
   Fumarate [periplasm] + H+ [periplasm] <=> Fumarate [cytoplasm] + H+ [cytoplasm]

111. D-Glucose 6-phosphate diffusion extracellular to periplasm
   D-Glucose 6-phosphate [extracellular] <=> D-Glucose 6-phosphate [periplasm]

112. Glucose-6-phosphate transport via phosphate antiport, periplasmatic
   D-Glucose 6-phosphate [periplasm] + 2 phosphate [cytoplasm] => D-Glucose 6-phosphate [cytoplasm] + 2 phosphate [periplasm]

113. galactitol diffusion extracellular to periplasm
   galactitol [extracellular] <=> galactitol [periplasm]

114. Galactitol transport via PEP:Pyr PTS, periplasmatic
   galactitol [periplasm] + Phosphoenolpyruvate [cytoplasm] => Galactitol 1-phosphate [cytoplasm] + Pyruvate [cytoplasm]

115. galacturonate transport in via proton symport, periplasmatic
   D-Galacturonate [cytoplasm] + H+ [cytoplasm] <=> D-Galacturonate [periplasm] + H+ [periplasm]

116. D-Galacturonate diffusion extracellular to periplasm
   D-Galacturonate [extracellular] <=> D-Galacturonate [periplasm]

117. D-Galactose diffusion extracellular to periplasm
   D-Galactose [extracellular] <=> D-Galactose [periplasm]

118. D-galactose transport via ABC system, periplasmatic, EC 3.6.3.17
   ATP [cytoplasm] + D-Galactose [periplasm] + H2O [cytoplasm] => ADP [cytoplasm] + D-Galactose [cytoplasm] + H+ [cytoplasm] + phosphate [cytoplasm]

119. D-Glucosamine diffusion extracellular to periplasm
   D-Glucosamine [extracellular] <=> D-Glucosamine [periplasm]

120. D-glucosamine transport via PEP:Pyr PTS, periplasmatic
   D-Glucosamine [periplasm] + Phosphoenolpyruvate [cytoplasm] => D-Glucosamine 6-phosphate [cytoplasm] + Pyruvate [cytoplasm]

121. glucosamine transport (proton symport), periplasmatic
   D-Glucosamine [periplasm] + H+ [periplasm] <=> D-Glucosamine [cytoplasm] + H+ [cytoplasm]

122. glycolaldehyde diffusion extracellular to periplasm
   glycolaldehyde [extracellular] <=> glycolaldehyde [periplasm]

123. Glycoaldehydye reversible transport, periplasmatic
   glycolaldehyde [periplasm] <=> glycolaldehyde [cytoplasm]

124. D-gluconate diffusion extracellular to periplasm
   D-gluconate [extracellular] <=> D-gluconate [periplasm]

125. D-gluconate transport via proton symport, reversible, periplasmatic
   D-gluconate [periplasm] + H+ [periplasm] <=> D-gluconate [cytoplasm] + H+ [cytoplasm]

126. D-glucuronate diffusion extracellular to periplasm
   D-glucuronate [extracellular] <=> D-glucuronate [periplasm]

127. glucuronate transport in via proton symport, periplasmatic
   D-glucuronate [periplasm] + H+ [periplasm] <=> D-glucuronate [cytoplasm] + H+ [cytoplasm]

128. D-glucose diffusion extracellular to periplasm
   D-glucose [extracellular] <=> D-glucose [periplasm]

129. D-glucose transport via ABC system, periplasmatic, EC 3.6.3.17
   ATP [cytoplasm] + D-glucose [periplasm] + H2O [cytoplasm] => ADP [cytoplasm] + D-glucose [cytoplasm] + H+ [cytoplasm] + phosphate [cytoplasm]

130. D-glucose transport via PEP:Pyr PTS, periplasmatic
   D-glucose [periplasm] + Phosphoenolpyruvate [cytoplasm] => D-Glucose 6-phosphate [cytoplasm] + Pyruvate [cytoplasm]

131. L-glutamine diffusion extracellular to periplasm
   L-glutamine [extracellular] <=> L-glutamine [periplasm]

132. L-glutamine reversible transport via proton symport, periplasmatic
   L-glutamine [periplasm] + H+ [periplasm] <=> L-glutamine [cytoplasm] + H+ [cytoplasm]

133. L-glutamate diffusion extracellular to periplasm
   L-glutamate [extracellular] <=> L-glutamate [periplasm]

134. L-glutamate transport via proton symport, reversible, periplasmatic
   L-glutamate [periplasm] + H+ [periplasm] <=> L-glutamate [cytoplasm] + H+ [cytoplasm]

135. Major Facilitator (Mfs) Tcdb:2.A.18.6.3, periplasmatic
   L-glutamate [periplasm] + Sodium [periplasm] => L-glutamate [cytoplasm] + Sodium [cytoplasm]

136. Glycyl-L-asparagine diffusion extracellular to periplasm
   Glycyl-L-asparagine [extracellular] <=> Glycyl-L-asparagine [periplasm]

137. Glycyl-L-asparagine transport via ABC system, periplasmatic
   ATP [cytoplasm] + Glycyl-L-asparagine [periplasm] + H2O [cytoplasm] => ADP [cytoplasm] + Glycyl-L-asparagine [cytoplasm] + H+ [cytoplasm] + phosphate [cytoplasm]

138. Glycyl-L-aspartate diffusion extracellular to periplasm
   Glycyl-L-aspartate [extracellular] <=> Glycyl-L-aspartate [periplasm]

139. Glycyl-L-aspartate transport via ABC system, periplasmatic
   ATP [cytoplasm] + Glycyl-L-aspartate [periplasm] + H2O [cytoplasm] => ADP [cytoplasm] + Glycyl-L-aspartate [cytoplasm] + H+ [cytoplasm] + phosphate [cytoplasm]

140. glycine betaine diffusion extracellular to periplasm
   glycine betaine [extracellular] <=> glycine betaine [periplasm]

141. Glycine betaine transport via ABC system, periplasmatic
   ATP [cytoplasm] + glycine betaine [periplasm] + H2O [cytoplasm] => ADP [cytoplasm] + glycine betaine [cytoplasm] + H+ [cytoplasm] + phosphate [cytoplasm]

142. Glycine betaine transport via proton symport, reversible, periplasmatic
   glycine betaine [periplasm] + H+ [periplasm] <=> glycine betaine [cytoplasm] + H+ [cytoplasm]

143. Glycerol 3-phosphate diffusion extracellular to periplasm
   Glycerol 3-phosphate [extracellular] <=> Glycerol 3-phosphate [periplasm]

144. sn-Glycerol 3-phosphate transport via ABC system, periplasmatic, EC 3.6.3.20
   ATP [cytoplasm] + Glycerol 3-phosphate [periplasm] + H2O [cytoplasm] => ADP [cytoplasm] + Glycerol 3-phosphate [cytoplasm] + H+ [cytoplasm] + phosphate [cytoplasm]

145. glycerol-3-phosphate transport in via proton symport irreversible, periplasmatic
   Glycerol 3-phosphate [periplasm] + H+ [periplasm] => Glycerol 3-phosphate [cytoplasm] + H+ [cytoplasm]

146. Gly-Cys diffusion extracellular to periplasm
   Gly-Cys [extracellular] <=> Gly-Cys [periplasm]

147. Gly-Cys ABC transporter, periplasmatic
   ATP [cytoplasm] + Gly-Cys [periplasm] + H2O [cytoplasm] => ADP [cytoplasm] + Gly-Cys [cytoplasm] + H+ [cytoplasm] + phosphate [cytoplasm]

148. Glycerol diffusion extracellular to periplasm
   Glycerol [extracellular] <=> Glycerol [periplasm]

149. Glycerol Transport via Channel, periplasmatic
   Glycerol [cytoplasm] <=> Glycerol [periplasm]

150. Glycyl-L-glutamine diffusion extracellular to periplasm
   Glycyl-L-glutamine [extracellular] <=> Glycyl-L-glutamine [periplasm]

151. Glycyl-L-glutamine transport via ABC system, periplasmatic
   ATP [cytoplasm] + Glycyl-L-glutamine [periplasm] + H2O [cytoplasm] => ADP [cytoplasm] + Glycyl-L-glutamine [cytoplasm] + H+ [cytoplasm] + phosphate [cytoplasm]

152. Glycyl-L-glutamate diffusion extracellular to periplasm
   Glycyl-L-glutamate [extracellular] <=> Glycyl-L-glutamate [periplasm]

153. Glycyl-L-glutamate transport via ABC system, periplasmatic
   ATP [cytoplasm] + Glycyl-L-glutamate [periplasm] + H2O [cytoplasm] => ADP [cytoplasm] + Glycyl-L-glutamate [cytoplasm] + H+ [cytoplasm] + phosphate [cytoplasm]

154. Glycylleucine diffusion extracellular to periplasm
   Glycylleucine [extracellular] <=> Glycylleucine [periplasm]

155. Transport of Glycylleucine by the Apical Pept1 Amino Acid Transporters, periplasmatic
   Glycylleucine [periplasm] + H+ [periplasm] => Glycylleucine [cytoplasm] + H+ [cytoplasm]

156. Glycyl-L-methionine diffusion extracellular to periplasm
   Glycyl-L-methionine [extracellular] <=> Glycyl-L-methionine [periplasm]

157. Glycyl-L-methionine transport via ABC system, periplasmatic
   ATP [cytoplasm] + Glycyl-L-methionine [periplasm] + H2O [cytoplasm] => ADP [cytoplasm] + Glycyl-L-methionine [cytoplasm] + H+ [cytoplasm] + phosphate [cytoplasm]